zeta_proteobacterium_SCGC_AB-133-C04_SEED_model (sandialabs/RetSynth): Glycine, serine and threonine metabolism
Organism: an organism or community that the file does not name
12 reactions and 12 genes.
The model file names no subsystems; reactions are grouped by the subsystem or pathway that their identifiers have in BiGG, VMH, KEGG or MetaCyc, so a group may be only a fragment of its pathway.

reaction | equation | compartment | EC | gene rule | PMID
rxn01101_c0: 3-Phospho-D-glycerate:NAD+ 2-oxidoreductase | NAD + 3-Phosphoglycerate <-> H+ + NADH + 3-Phosphonooxypyruvate | cytosol_0 | 1.1.1.95 | kb|g.29776.CDS.1100 | -
rxn00269_c0: Aminoacetic acid:oxygen oxidoreductase (deaminating) | H2O + O2 + Glycine -> NH3 + Glyoxalate + H2O2 | cytosol_0 | 1.4.3.3 | kb|g.29776.CDS.199 | -
rxn01300_c0: ATP:L-homoserine O-phosphotransferase | ATP + L-Homoserine <-> O-Phospho-L-homoserine + ADP | cytosol_0 | 2.7.1.39 | kb|g.29776.CDS.513 | -
rxn01069_c0: O-Phospho-L-homoserine phospho-lyase (adding water) | H2O + O-Phospho-L-homoserine -> L-Threonine + H+ + Phosphate | cytosol_0 | 4.2.99.2 | kb|g.29776.CDS.420 | -
rxn01643_c0: L-Aspartate-4-semialdehyde:NADP+ oxidoreductase (phosphorylating) | 4-Phospho-L-aspartate + NADPH -> NADP + L-Aspartate4-semialdehyde + Phosphate | cytosol_0 | 1.2.1.11 | kb|g.29776.CDS.849 | -
rxn01068_c0: L-Threonine:NAD+ oxidoreductase | L-2-Amino-acetoacetate + H+ + NADH -> L-Threonine + NAD | cytosol_0 | 1.1.1.103 | unknown gene | -
rxn02667_c0: 1 Aminopropan 2 ol NAD oxidoreductase | NAD + 1-Aminopropan-2-ol -> H+ + Aminoacetone + NADH | cytosol_0 | 1.1.1.75 | unknown gene | -
rxn06377_c0: glycine:lipoylprotein oxidoreductase (decarboxylating and | H+ + Lipoylprotein + Glycine -> CO2 + S-Aminomethyldihydrolipoylprotein | cytosol_0 | 1.4.4.2 | kb|g.29776.CDS.438 or kb|g.29776.CDS.306 | -
rxn06600_c0: S-aminomethyldihydrolipoylprotein:(6S)-tetrahydrofolate | Tetrahydrofolate + S-Aminomethyldihydrolipoylprotein -> NH3 + 5-10-Methylenetetrahydrofolate + Dihydrolipolprotein | cytosol_0 | 2.1.2.10 | kb|g.29776.CDS.16 and kb|g.29776.CDS.217 | -
rxn00692_c0: 5,10-Methylenetetrahydrofolate:glycine hydroxymethyltransferase | H2O + 5-10-Methylenetetrahydrofolate + Glycine <-> Tetrahydrofolate + L-Serine | cytosol_0 | 2.1.2.1 | kb|g.29776.CDS.102 | -
rxn00422_c0: L-Serine:pyruvate aminotransferase | Pyruvate + L-Serine <-> Hydroxypyruvate + L-Alanine | cytosol_0 | 2.6.1.51 | kb|g.29776.CDS.732 and kb|g.29776.CDS.732 | -
rxn06493_c0: dihydrolipoylprotein:NAD+ oxidoreductase | NAD + Dihydrolipolprotein <-> H+ + NADH + Lipoylprotein | cytosol_0 | 1.8.1.4 | kb|g.29776.CDS.859 or (kb|g.29776.CDS.16 and kb|g.29776.CDS.438 and kb|g.29776.CDS.306) or (kb|g.29776.CDS.16 and unknown gene) | -

Genes: kb|g.29776.CDS.1100, kb|g.29776.CDS.438, kb|g.29776.CDS.306, kb|g.29776.CDS.420, kb|g.29776.CDS.732, kb|g.29776.CDS.199, kb|g.29776.CDS.513, kb|g.29776.CDS.102, kb|g.29776.CDS.16, kb|g.29776.CDS.217, kb|g.29776.CDS.849, kb|g.29776.CDS.859